Pyrimidine catabolism in Escherichia coli KTE114
Subsystem of AGORA2 Escherichia coli KTE114, a genome-scale metabolic model of Escherichia coli KTE114, version 2.01. It holds 12 reactions and 7 genes.

1. Cytosine Deaminase (CSND), EC 3.5.4.1
   cytosine + Water + proton => Ammonium + uracil  (cytosol)
   Genes: WC5_RS10250
   Rhea 20608; KEGG R00974; MetaNetX MNXR96927

2. Pyrimidine-Nucleoside Phosphorylase (Uracil) (PYNP2r), EC 2.4.2.2, 2.4.2.3
   hydrogenphosphate + Uridine <=> alpha-D-Ribose 1-phosphate + uracil  (cytosol)
   Genes: WC5_RS14470
   Rhea 24391; KEGG R01876; MetaNetX MNXR103377

3. DUTP Diphosphatase (DUTPDP), EC 3.6.1.-, 3.6.1.23, 3.6.1.9
   dUTP + Water => dUMP + proton + Diphosphate  (cytosol)
   Genes: WC5_RS15410
   Rhea 10251; KEGG R02100; MetaNetX MNXR97822

4. 5-Nucleotidase (dUMP) (NTD1), EC 3.1.3.5, 3.1.3.89
   dUMP + Water => Deoxyuridine + hydrogenphosphate  (cytosol)
   Genes: WC5_RS09620 or WC5_RS19785
   Rhea 29358; KEGG R02102; MetaNetX MNXR102028

5. 5-Methylcytosine aminohydrolase (MCSNAH1r), EC 3.5.4.1
   5-Methylcytosine + Water + proton => Ammonium + Thymine  (cytosol)
   Genes: WC5_RS10250
   MetaNetX MNXR83288

6. Thymidine Phosphorylase (TMDPP), EC 2.4.2.2, 2.4.2.4
   hydrogenphosphate + Thymidine <=> 2-Deoxy-D-ribose 1-phosphate + Thymine  (cytosol)
   Genes: WC5_RS11920
   KEGG R01570; MetaNetX MNXR104887

7. 5-Nucleotidase (UMP) (NTD2), EC 3.1.3.5
   Water + UMP => hydrogenphosphate + Uridine  (cytosol)
   Genes: WC5_RS09620
   Rhea 29362; KEGG R00963; MetaNetX MNXR102032

8. 5-Nucleotidase (dCMP) (NTD3), EC 3.1.3.5, 3.1.3.89
   dCMP + Water => Deoxycytidine + hydrogenphosphate  (cytosol)
   Genes: WC5_RS09620
   Rhea 29366; KEGG R01664; MetaNetX MNXR102033

9. Deoxycytidine Deaminase (DCYTD), EC 3.5.4.5
   Deoxycytidine + Water + proton => Deoxyuridine + Ammonium  (cytosol)
   Genes: WC5_RS02205
   Rhea 13436; KEGG R02485; MetaNetX MNXR97207

10. 5-Nucleotidase (CMP) (NTD4), EC 3.1.3.5, 3.1.3.91
   CMP + Water => Cytidine + hydrogenphosphate  (cytosol)
   Genes: WC5_RS09620
   Rhea 29370; KEGG R00511; MetaNetX MNXR102034

11. Cytidine Deaminase (CYTD), EC 3.5.4.5
   Cytidine + Water + proton => Ammonium + Uridine  (cytosol)
   Genes: WC5_RS02205
   Rhea 16072; KEGG R01878; MetaNetX MNXR97039

12. 5-Nucleotidase (dTMP) (NTD5), EC 3.1.3.35, 3.1.3.5, 3.1.3.89
   dTMP + Water => hydrogenphosphate + Thymidine  (cytosol)
   Genes: WC5_RS09620
   Rhea 11083; KEGG R01569; MetaNetX MNXR102035